Starch and sucrose metabolism in Parvibaculum lavamentivorans (strain DS-1 / DSM 13023 / NCIMB 13966)
Subsystem of Path2Models BMID000000141938, a genome-scale metabolic model of Parvibaculum lavamentivorans (strain DS-1 / DSM 13023 / NCIMB 13966). It holds 21 reactions and 26 genes.
The model assigns no subsystems; reactions are grouped by the KEGG pathway of their KEGG reaction, so a group may be only a fragment of its pathway. Arrows are two-way because the pipeline did not curate directions.

1. alpha-D-Glucose 6-phosphate ketol-isomerase (MNXR35757_i), EC 5.3.1.9
   beta-D-fructofuranose 6-phosphate(2-) <-> alpha-D-glucose 6-phosphate(2-)  (intracellular)
   Genes: Plav_0292 or MetaCyc_GHQA_297_MONOMER

2. alpha-D-Glucose 1-phosphate 1,6-phosphomutase (MNXR34277_i), EC 5.4.2.10, 5.4.2.2, 5.4.2.5, 5.4.2.6, 5.4.2.8
   alpha-D-glucose 6-phosphate(2-) <-> alpha-D-glucose 1-phosphate(2-)  (intracellular)
   Genes: Plav_1053 or MetaCyc_GHQA_1065_MONOMER

3. UTP:alpha-D-glucose-1-phosphate uridylyltransferase (MNXR37123_i), EC 2.7.7.9
   H(+) + diphosphate(3-) + UDP-D-glucose(2-) <-> H(+) + UTP (3-) + alpha-D-glucose 1-phosphate(2-)  (intracellular)
   Genes: Plav_1926 or MetaCyc_GHQA_1952_MONOMER

4. CTP:alpha-D-glucose-1-phosphate cytidylyltransferase (MNXR33817_i), EC 2.7.7.33
   H(+) + diphosphate(3-) + CDP-D-glucose(2-) <-> H(+) + CTP(3-) + alpha-D-glucose 1-phosphate(2-)  (intracellular)
   Genes: Plav_3353 or MetaCyc_GHQA_3399_MONOMER

5. ATP:alpha-D-glucose 6-phosphotransferase (MNXR14890_i), EC 2.7.1.1, 2.7.1.2
   H(+) + alpha-D-glucose 6-phosphate(2-) + ADP <-> ATP + alpha-D-glucose  (intracellular)
   Genes: Plav_0309

6. sucrose alpha-glucohydrolase (MNXR11052_i), EC 3.2.1.20, 3.2.1.21, 3.2.1.22, 3.2.1.26, 3.2.1.48
   sucrose + H2O <-> beta-D-fructofuranose + alpha-D-glucose  (intracellular)
   Genes: Plav_2954

7. maltose glucohydrolase (MNXR14508_i), EC 3.2.1.20
   maltose + H2O <-> 2 alpha-D-glucose  (intracellular)
   Genes: Plav_2954 or Plav_0545

8. alpha-D-Glucose 6-phosphate phosphohydrolase (MNXR14892_i), EC 3.1.3.9
   H2O + alpha-D-glucose 6-phosphate(2-) <-> phosphate + alpha-D-glucose  (intracellular)
   Genes: Plav_0309

9. ATP:D-fructose 6-phosphotransferase (MNXR35952_i), EC 2.7.1.1, 2.7.1.4
   H(+) + ADP + beta-D-fructofuranose 6-phosphate(2-) <-> beta-D-fructofuranose + ATP  (intracellular)
   Genes: Plav_2811

10. UDPglucose:D-glucose-6-phosphate 1-alpha-D-glucosyltransferase (MNXR59394_i), EC 2.4.1.15
   H(+) + UDP + alpha,alpha-trehalose 6-phosphate(2-) <-> alpha-D-glucose 6-phosphate(2-) + UDP-D-glucose(2-)  (intracellular)
   Genes: Plav_0308 or MetaCyc_GHQA_313_MONOMER

11. UDP-glucose:NAD+ 6-oxidoreductase (MNXR24865_i), EC 1.1.1.22
   H2O + UDP-D-glucose(2-) + 2 NAD(+) <-> 3 H(+) + 2 NADH(2-) + UDP-alpha-D-glucuronate(3-)  (intracellular)
   Genes: Plav_1921 or MetaCyc_GHQA_1947_MONOMER

12. UDP-glucuronate 4-epimerase (MNXR5459_i), EC 5.1.3.6
   UDP-alpha-D-galacturonate <-> UDP-alpha-D-glucuronate(3-)  (intracellular)
   Genes: Plav_1922

13. Trehalose-6-phosphate phosphohydrolase (MNXR5121_i), EC 3.1.3.12
   H2O + alpha,alpha-trehalose 6-phosphate(2-) <-> alpha,alpha-trehalose + phosphate  (intracellular)
   Genes: Plav_0306 or MetaCyc_GHQA_311_MONOMER

14. Maltose alpha-D-glucosylmutase (MNXR3648_i), EC 5.4.99.16, 5.4.99.6
   alpha,alpha-trehalose <-> maltose  (intracellular)
   Genes: Plav_0541

15. 1,4-alpha-D-Glucan:1,4-alpha-D-glucan 4-alpha-D-glycosyltransferase (MNXR59801_i), EC 2.4.1.25
   maltose <-> D-glucopyranose + linear maltodextrin  (intracellular)
   Genes: Plav_0545 or Plav_2954

16. 1,4-alpha-D-Glucan:1,4-alpha-D-glucan 6-alpha-D-(1,4-alpha-D-glucano)-transferase (MNXR59322_i), EC 2.4.1.18
   linear maltodextrin <-> starch  (intracellular)
   Genes: Plav_0542

17. 1,4-alpha-D-Glucan glucanohydrolase (MNXR14946_i), EC 3.2.1.1
   starch <-> starch + H2O  (intracellular)
   Genes: Plav_0541

18. R09995 (MNXR61295_i)
   alpha,alpha-trehalose <-> starch  (intracellular)
   Genes: Plav_0543 or Plav_0544 or Plav_0546

19. alpha-maltose 1-phosphate:(1->4)-alpha-D-glucan 4-alpha-D-maltosyltransferase (MNXR61294_i), EC 2.4.99.16
   linear maltodextrin + phosphate <-> alpha-maltose 1-phosphate + linear maltodextrin  (intracellular)
   Genes: Plav_0540

20. ADP-glucose: D-glucose 1-alpha-D-glucosyltransferase (MNXR8749_i), EC 2.4.1.245
   H(+) + alpha,alpha-trehalose + ADP <-> D-glucopyranose + ADP-D-glucose  (intracellular)
   Genes: MetaCyc_GHQA_550_MONOMER

21. beta-D-Glucose 1-phosphate 1,6-phosphomutase (MNXR6562_i), EC 5.4.2.6
   beta-D-glucose 1-phosphate(2-) <-> beta-D-glucose 6-phosphate(2-)  (intracellular)